Fructose and mannose metabolism in Homo sapiens
Subsystem of blankName (saracardoso/Metabolic_Models), a genome-scale metabolic model of Homo sapiens. It holds 17 reactions and 27 genes.

1. MAR00454, EC 2.7.1.28
   ATP + glyceraldehyde → ADP + GAP + H+  (cytosol)
   Evidence: PMID 12125098
   KEGG R01059; MetaNetX MNXR104940 Closed in the default model.

2. MAR04315, EC 1.1.1.14
   D-glucitol + NAD+ → fructose + H+ + NADH  (cytosol)
   Genes: SORD
   KEGG R00875; MetaNetX MNXR104283 Closed in the default model.

3. MAR04319, EC 2.7.1.1
   ATP + fructose → ADP + fructose-6-phosphate + H+  (cytosol)
   Genes: HKDC1 or HK1 or HK2 or HK3
   Evidence: PMID 16906315, 7061426, 7150652, 8717435
   KEGG R00760; MetaNetX MNXR100614 Closed in the default model.

4. MAR04297, EC 2.7.1.105
   ATP + fructose-6-phosphate → ADP + fructose-2,6-bisphosphate + H+  (cytosol)
   Genes: PFKFB4 or PFKFB2 or PFKFB1 or PFKFB3
   Evidence: PMID 7506254, 7688733
   KEGG R00757; MetaNetX MNXR102508 Closed in the default model.

5. MAR04706, EC 3.1.3.46, 3.1.3.11
   fructose-2,6-bisphosphate + H2O → fructose-6-phosphate + Pi  (cytosol)
   Genes: TIGAR or DLX4 or PFKFB4 or PFKFB2 or PFKFB1 or PFKFB3
   Evidence: PMID 11245921, 12379646, 15170386, 15581487, 16316985, 2837207
   KEGG R00763; MetaNetX MNXR106671, MNXR99466 Closed in the default model.

6. MAR04383, EC 5.3.1.8
   fructose-6-phosphate → mannose-6-phosphate  (cytosol)
   Genes: MPI
   Evidence: PMID 10571009, 12231825, 15033941, 2085314, 7702210, 8381960
   KEGG R00772; MetaNetX MNXR101382, MNXR106679 Closed in the default model.

7. MAR04385, EC 5.4.2.8
   mannose-6-phosphate → mannose-1-phosphate  (cytosol)
   Genes: POLR3H or PMM1 or PMM2
   Evidence: PMID 10593562, 12889654, 15361947
   KEGG R01818; MetaNetX MNXR101729

8. MAR04386, EC 2.7.7.22, 2.7.7.13
   GDP + H+ + mannose-1-phosphate → GDP-mannose + Pi  (cytosol)
   Genes: GMPPA or RNF123 or GMPPB or AMIGO3
   Evidence: PMID 13876695
   KEGG R00883; MetaNetX MNXR101376

9. MAR04399, EC 4.2.1.47
   GDP-mannose → GDP-4-dehydro-6-deoxy-D-mannose + H2O  (cytosol)
   Genes: GMDS
   Evidence: PMID 9893952
   KEGG R00888; MetaNetX MNXR100377

10. MAR04400, EC 1.1.1.271
   GDP-4-dehydro-6-deoxy-D-mannose + H+ + NADH → GDP-L-fucose + NAD+  (cytosol)
   Genes: GFUS
   Evidence: PMID 10410995, 2428310, 9603974
   KEGG R05692; MetaNetX MNXR100108, MNXR105384

11. MAR04401, EC 2.7.7.30
   GDP-L-fucose + PPi ⇌ GTP + H+ + L-fucose-1-phosphate  (cytosol)
   Genes: TNNI3K or FPGT or FPGT-TNNI3K
   Evidence: PMID 5646162, 6251080
   KEGG R01951; MetaNetX MNXR99061

12. MAR04402, EC 2.7.1.52
   6-deoxy-L-galactose + ATP ⇌ ADP + H+ + L-fucose-1-phosphate  (cytosol)
   Genes: FCSK
   Evidence: PMID 12056818, 12413479
   KEGG R03161; MetaNetX MNXR107992, MNXR99595

13. MAR08768, EC 1.1.1.271
   GDP-4-dehydro-6-deoxy-D-mannose + H+ + NADPH → GDP-L-fucose + NADP+  (cytosol)
   Genes: GFUS
   KEGG R05692; MetaNetX MNXR100108

14. MAR04387, EC 2.7.7.13
   GTP + H+ + mannose-1-phosphate → GDP-mannose + PPi  (cytosol)
   Genes: GMPPA or GMPPB or AMIGO3
   Evidence: PMID 10025667, 8549746, 9451026
   KEGG R00885; MetaNetX MNXR101375 Closed in the default model.

15. MAR04316, EC 1.1.1.21
   D-glucitol + NADP+ ⇌ glucose + H+ + NADPH  (cytosol)
   Genes: AKR1B1 or AKR1B10
   KEGG R01787; MetaNetX MNXR104287

16. MAR04490, EC 2.7.1.1
   ATP + mannose → ADP + H+ + mannose-6-phosphate  (cytosol)
   Genes: HKDC1 or HK1 or HK2 or HK3
   Evidence: PMID 16906315, 7061426, 7150652, 8717435
   KEGG R01326; MetaNetX MNXR95795 Closed in the default model.

17. Aldehyde Reductase, EC 1.1.1.21
   D-glucitol + NAD+ → glucose + H+ + NADH  (cytosol)
   Evidence: PMID 9537432
   MetaNetX MNXR103511 Closed in the default model.

Genes: PFKFB4, PFKFB2, PFKFB1, PFKFB3, SORD, AKR1B1, AKR1B10, HKDC1, HK1, HK2, HK3, MPI, POLR3H, PMM1, PMM2, GMPPA, RNF123, GMPPB, AMIGO3, GMDS, GFUS, TNNI3K, FPGT, FPGT-TNNI3K, FCSK, TIGAR, DLX4